One subsystem of Acinetobacter_sp._ADP1_SEED_model (yw595/SEED), a genome-scale metabolic model of Acinetobacter baylyi ADP1: 9 reactions and 7 genes.
The model file names no subsystems; reactions are grouped by the subsystem or pathway that their identifiers have in BiGG, VMH, KEGG or MetaCyc, so a group may be only a fragment of its pathway.

1. 3,4-Dihydroxy-2-butanone 4-phosphate synthase, EC 4.1.99.12
   D-Ribulose5-phosphate ⇌ Formate + H+ + 3-4-dihydroxy-2-butanone4-phosphate  (cytosol)
   Genes: (peg.2645) or (peg.3226)

2. GTP 7,8-8,9-dihydrolase (pyrophosphate-forming), EC 3.5.4.25
   3 H2O + GTP ⇌ PPi + Formate + H+ + 2,5-Diamino-6-(5'-phosphoribosylamino)-4-pyrimidineone  (cytosol)
   Genes: peg.2946

3. 2,5-Diamino-6-hydroxy-4-(5-phosphoribosylamino)-pyrimidine, EC 3.5.4.26
   H2O + H+ + 2,5-Diamino-6-(5'-phosphoribosylamino)-4-pyrimidineone → NH3 + 5-Amino-6--5-phosphoribosylaminouracil  (cytosol)
   Genes: peg.520

4. 5-amino-6-(5-phosphoribitylamino)uracil:NADP+ 1'-oxidoreductase, EC 1.1.1.193
   NADP + 5-Amino-6--5-phosphoribitylaminouracil ⇌ NADPH + H+ + 5-Amino-6--5-phosphoribosylaminouracil  (cytosol)
   Genes: peg.520

5. 6,7-Dimethyl-8-(1-D-ribityl)lumazine:6,7-dimethyl-8-(1-D-ribityl), EC 2.5.1.78
   4--1-D-Ribitylamino-5-aminouracil + 3-4-dihydroxy-2-butanone4-phosphate → 2 H2O + Phosphate + H+ + 6-7-Dimethyl-8--1-D-ribityllumazine  (cytosol)
   Genes: peg.3227

6. 6,7-Dimethyl-8-(1-D-ribityl)lumazine:6,7-dimethyl-8-(1-D-ribityl), EC 2.5.1.9
   2 6-7-Dimethyl-8--1-D-ribityllumazine ⇌ Riboflavin + 4--1-D-Ribitylamino-5-aminouracil  (cytosol)
   Genes: peg.522

7. ATP:riboflavin 5'-phosphotransferase, EC 2.7.1.26
   ATP + Riboflavin ⇌ ADP + FMN  (cytosol)
   Genes: peg.1088

8. ATP:FMN adenylyltransferase, EC 2.7.7.2
   ATP + FMN ⇌ PPi + FAD  (cytosol)
   Genes: peg.1088

9. pyrimidine phosphatase, EC 3.1.3.-
   H2O + 5-Amino-6--5-phosphoribitylaminouracil → Phosphate + H+ + 4--1-D-Ribitylamino-5-aminouracil  (cytosol)
   Genes: unknown gene

Genes: peg.2645, peg.3226, peg.1088, peg.2946, peg.3227, peg.520, peg.522

Subsystem: Riboflavin metabolism